Inorganic Ion Transport and Metabolism in an organism or community that the file does not name
Subsystem of bin.2 (chinnyy/Gapseq_sponge_MAGs), a genome-scale metabolic model of an organism or community that the file does not name. It holds 4 reactions and 3 genes.
The model file names no subsystems; reactions are grouped by the subsystem or pathway that their identifiers have in BiGG, VMH, KEGG or MetaCyc, so a group may be only a fragment of its pathway.

reaction | equation | compartment | EC | gene rule | PMID
rxn05528_c0: Copper-transporting ATPase | H2O [cytosol] + ATP [cytosol] + Cu2+ [cytosol] => H+ [cytosol] + Phosphate [cytosol] + ADP [cytosol] + Cu2+ [extracellular space] | several | 3.6.3.-, 3.6.3.4, 3.A.3.-.- | contig_16_665508_666293 | -
rxn05595_c0: potassium irreversible transport via proton symporter | H+ [cytosol] + K+ [extracellular space] <=> H+ [extracellular space] + K+ [cytosol] | several | 2.A.37.-.- | contig_16_1902246_1901053 | -
rxn09388_c0: Zn2+-exporting ATPase | H2O [cytosol] + ATP [cytosol] + Zn2+ [cytosol] => H+ [cytosol] + Phosphate [cytosol] + ADP [cytosol] + Zn2+ [extracellular space] | several | 3.6.3.5, 7.2.2.j | contig_16_665508_666278 | -
rxn08233_c0: Chloride/proton antiport | H+ [cytosol] + 2 Cl- [extracellular space] <=> H+ [extracellular space] + 2 Cl- [cytosol] | several | - | - | -

Genes: contig_16_665508_666293, contig_16_1902246_1901053, contig_16_665508_666278